One subsystem of KBase model GCF_000828615.1, a genome-scale metabolic model of Thiolapillus brandeum: 4 reactions and 2 genes.
The model file names no subsystems; reactions are grouped by the subsystem or pathway that their identifiers have in BiGG, VMH, KEGG or MetaCyc, so a group may be only a fragment of its pathway.

- ATP + Glucose-1-phosphate ⇌ PPi + ADPglucose in the cytosol. ATP:alpha-D-glucose-1-phosphate adenylyltransferase (EC 2.7.7.27), encoded by TBH_RS11735.
- Maltose + Amylotriose ⇌ D-Glucose + Maltotetraose in the cytosol. Amylomaltase (maltotriose) (EC 2.4.1.25, 2.4.1.8, 3.2.1.20), encoded by TBH_RS11745.
- Maltose + Maltotetraose ⇌ D-Glucose + Maltopentaose in the cytosol. Amylomaltase (maltotetraose) (EC 2.4.1.25, 2.4.1.8, 3.2.1.20), encoded by TBH_RS11745.
- Maltose + Maltopentaose ⇌ D-Glucose + Maltohexaose in the cytosol. Amylomaltase (maltopentaose) (EC 2.4.1.25, 2.4.1.8, 3.2.1.20), encoded by TBH_RS11745.

Genes: TBH_RS11745, TBH_RS11735

Subsystem: Starch and sucrose metabolism